glyoxylatecycle, TCAcyclevariationIII(eukaryotic), TCAcyclevariationIV in an organism or community that the file does not name
Subsystem of Core_model_1_0_0_alpha (Subasree514/Flux_Simulations), a genome-scale metabolic model of an organism or community that the file does not name. It holds 6 reactions.

- Citrate <-> H2O + CIS-ACONITATE in the cytoplasm. ACONITATEDEHYDR-RXN:Aconitate hydratase (EC 4.2.1.3), no gene assigned.
- CIS-ACONITATE + H2O <-> THREO-DS-ISO-CITRATE in the cytoplasm. ACONITATEHYDR-RXN:NIL (EC 4.2.1.3), no gene assigned.
- H2O + OXALACETIC_ACID + ACETYL-COA -> Citrate + CO-A + H+ in the mitochondrion. CITSYN-RXN:Citrate (si)-synthase (EC 2.3.3.1), no gene assigned.
- Citrate <-> H2O + CIS-ACONITATE in the mitochondrion. ACONITATEDEHYDR-RXN:Aconitate hydratase (EC 4.2.1.3), no gene assigned.
- H2O + CIS-ACONITATE <-> THREO-DS-ISO-CITRATE in the mitochondrion. ACONITATEHYDR-RXN:NIL (EC 4.2.1.3), no gene assigned.
- H2O + OXALACETIC_ACID + ACETYL-COA -> Citrate + H+ + CO-A in the peroxisome. CITSYN-RXN:Citrate (si)-synthase (EC 2.3.3.1), no gene assigned.